Transport, periplasmatic in Escherichia coli P0304816 11 (part 6 of 6)
Subsystem of AGORA2 Escherichia coli P0304816 11, a genome-scale metabolic model of Escherichia coli P0304816 11, version 2.01. It holds 1143 reactions.

964. SCH 57871 Glucuronide diffusion extracellular to periplasm (SCH_57871_GLCtex)
   SCH 57871 Glucuronide [extracellular space] ⇌ SCH 57871 Glucuronide [periplasm]

965. Glucuronate transport in via proton symport SCH 57871 Glucuronide, periplasmatic (SCH_57871_GLCt2pp)
   proton [periplasm] + SCH 57871 Glucuronide [periplasm] → proton [cytosol] + SCH 57871 Glucuronide [cytosol]

966. beta-glucuronidase reaction product export SCH 57871, periplasmatic (SCH_57871tepp)
   SCH 57871 [cytosol] → SCH 57871 [periplasm]

967. SCH 57871 diffusion extracellular to periplasm (SCH_57871tex)
   SCH 57871 [extracellular space] ⇌ SCH 57871 [periplasm]

968. selenite diffusion extracellular to periplasm (SELNItex)
   selenite [extracellular space] ⇌ selenite [periplasm]

969. selenate diffusion extracellular to periplasm (SELtex)
   selenate [extracellular space] ⇌ selenate [periplasm]

970. D-serine diffusion extracellular to periplasm (SER_Dtex)
   D-serine [extracellular space] ⇌ D-serine [periplasm]

971. d_Serine transport via proton symport, periplasmatic (DSERt2rpp)
   proton [periplasm] + D-serine [periplasm] ⇌ proton [cytosol] + D-serine [cytosol]

972. L-serine diffusion extracellular to periplasm (SER_Ltex)
   L-serine [extracellular space] ⇌ L-serine [periplasm]

973. Major Facilitator (Mfs) Tcdb:2.A.18.8.1, periplasmatic (r2471pp)
   proton [periplasm] + L-serine [periplasm] → proton [cytosol] + L-serine [cytosol]

974. Major Facilitator (Mfs) Tcdb:2.A.1.44.1, periplasmatic (r2526pp)
   L-serine [periplasm] ⇌ L-serine [cytosol]

975. Nw 1689 Acyl Glucuronide diffusion extracellular to periplasm (SFND_1689_GLCtex)
   Nw 1689 Acyl Glucuronide [extracellular space] ⇌ Nw 1689 Acyl Glucuronide [periplasm]

976. Glucuronate transport in via proton symport Nw 1689 Acyl Glucuronide, periplasmatic (SFND_1689_GLCt2pp)
   proton [periplasm] + Nw 1689 Acyl Glucuronide [periplasm] → proton [cytosol] + Nw 1689 Acyl Glucuronide [cytosol]

977. beta-glucuronidase reaction product export Nw 1689 (N-Dealkylated Safinamide), periplasmatic (SFND_1689tepp)
   Nw 1689 (N-Dealkylated Safinamide) [cytosol] → Nw 1689 (N-Dealkylated Safinamide) [periplasm]

978. Nw 1689 (N-Dealkylated Safinamide) diffusion extracellular to periplasm (SFND_1689tex)
   Nw 1689 (N-Dealkylated Safinamide) [extracellular space] ⇌ Nw 1689 (N-Dealkylated Safinamide) [periplasm]

979. Sulfathiazole Glucuronide diffusion extracellular to periplasm (SFTZ_GLCtex)
   Sulfathiazole Glucuronide [extracellular space] ⇌ Sulfathiazole Glucuronide [periplasm]

980. Glucuronate transport in via proton symport Sulfathiazole Glucuronide, periplasmatic (SFTZ_GLCt2pp)
   proton [periplasm] + Sulfathiazole Glucuronide [periplasm] → proton [cytosol] + Sulfathiazole Glucuronide [cytosol]

981. beta-glucuronidase reaction product export Sulfathiazole, periplasmatic (SFTZtepp)
   Sulfathiazole [cytosol] → Sulfathiazole [periplasm]

982. Sulfathiazole diffusion extracellular to periplasm (SFTZtex)
   Sulfathiazole [extracellular space] ⇌ Sulfathiazole [periplasm]

983. Siroheme diffusion extracellular to periplasm (SHEMEtex)
   Siroheme [extracellular space] ⇌ Siroheme [periplasm]

984. Siroheme transport via ABC system, periplasmatic (SHEMEabcpp)
   ATP [cytosol] + Water [cytosol] + Siroheme [periplasm] → ADP [cytosol] + proton [cytosol] + hydrogenphosphate [cytosol] + Siroheme [cytosol]

985. simvastatin-acyl-glucuronide diffusion extracellular to periplasm (SIMVGLUCtex)
   simvastatin-acyl-glucuronide [extracellular space] ⇌ simvastatin-acyl-glucuronide [periplasm]

986. Glucuronate transport in via proton symport simvastatin-acyl-glucuronide, periplasmatic (SIMVGLUCt2pp)
   proton [periplasm] + simvastatin-acyl-glucuronide [periplasm] → proton [cytosol] + simvastatin-acyl-glucuronide [cytosol]

987. 2-Sulfamoylacetylphenol Glucuronide diffusion extracellular to periplasm (SMAP_GLCtex)
   2-Sulfamoylacetylphenol Glucuronide [extracellular space] ⇌ 2-Sulfamoylacetylphenol Glucuronide [periplasm]

988. Glucuronate transport in via proton symport 2-Sulfamoylacetylphenol Glucuronide, periplasmatic (SMAP_GLCt2pp)
   proton [periplasm] + 2-Sulfamoylacetylphenol Glucuronide [periplasm] → proton [cytosol] + 2-Sulfamoylacetylphenol Glucuronide [cytosol]

989. beta-glucuronidase reaction product export 2-Sulfamoylacetylphenol, periplasmatic (SMAPtepp)
   2-Sulfamoylacetylphenol [cytosol] → 2-Sulfamoylacetylphenol [periplasm]

990. 2-Sulfamoylacetylphenol diffusion extracellular to periplasm (SMAPtex)
   2-Sulfamoylacetylphenol [extracellular space] ⇌ 2-Sulfamoylacetylphenol [periplasm]

991. beta-glucuronidase reaction product export simvastatin dihydroxy acid form, periplasmatic (SMVACIDtepp)
   simvastatin dihydroxy acid form [cytosol] → simvastatin dihydroxy acid form [periplasm]

992. simvastatin dihydroxy acid form diffusion extracellular to periplasm (SMVACIDtex)
   simvastatin dihydroxy acid form [extracellular space] ⇌ simvastatin dihydroxy acid form [periplasm]

993. SN38 glucuronide diffusion extracellular to periplasm (SN38Gtex)
   SN38 glucuronide [extracellular space] ⇌ SN38 glucuronide [periplasm]

994. Glucuronate transport in via proton symport SN38 glucuronide, periplasmatic (SN38Gt2pp)
   proton [periplasm] + SN38 glucuronide [periplasm] → proton [cytosol] + SN38 glucuronide [cytosol]

995. beta-glucuronidase reaction product export SN-38 (active metabolite of irinotecan), periplasmatic (SN38tepp)
   SN-38 [cytosol] → SN-38 [periplasm]

996. SN-38 diffusion extracellular to periplasm (SN38tex)
   SN-38 [extracellular space] ⇌ SN-38 [periplasm]

997. sulfate diffusion extracellular to periplasm (SO4tex)
   sulfate [extracellular space] ⇌ sulfate [periplasm]

998. sulfate transport in via proton symport, periplasmatic (SO4t2pp)
   proton [periplasm] + sulfate [periplasm] ⇌ proton [cytosol] + sulfate [cytosol]

999. sulfate transport via ABC system, periplasmatic (SULabcpp), EC 3.6.3.25
   ATP [cytosol] + Water [cytosol] + sulfate [periplasm] → ADP [cytosol] + proton [cytosol] + hydrogenphosphate [cytosol] + sulfate [cytosol]

1000. Spermidine diffusion extracellular to periplasm (SPMDtex)
   Spermidine [extracellular space] ⇌ Spermidine [periplasm]

1001. spermidine transport via ABC system, periplasmatic (SPMDabcpp), EC 3.6.3.31
   ATP [cytosol] + Water [cytosol] + Spermidine [periplasm] → ADP [cytosol] + proton [cytosol] + hydrogenphosphate [cytosol] + Spermidine [cytosol]

1002. Sulfinpyrazone Glucuronide diffusion extracellular to periplasm (SPZ_GLCtex)
   Sulfinpyrazone Glucuronide [extracellular space] ⇌ Sulfinpyrazone Glucuronide [periplasm]

1003. Glucuronate transport in via proton symport Sulfinpyrazone Glucuronide, periplasmatic (SPZ_GLCt2pp)
   proton [periplasm] + Sulfinpyrazone Glucuronide [periplasm] → proton [cytosol] + Sulfinpyrazone Glucuronide [cytosol]

1004. Sulfinpyrazone Sulfone Glucuronide diffusion extracellular to periplasm (SPZ_SFN_GLCtex)
   Sulfinpyrazone Sulfone Glucuronide [extracellular space] ⇌ Sulfinpyrazone Sulfone Glucuronide [periplasm]

1005. Glucuronate transport in via proton symport Sulfinpyrazone Sulfone Glucuronide, periplasmatic (SPZ_SFN_GLCt2pp)
   proton [periplasm] + Sulfinpyrazone Sulfone Glucuronide [periplasm] → proton [cytosol] + Sulfinpyrazone Sulfone Glucuronide [cytosol]

1006. beta-glucuronidase reaction product export Sulfinpyrazone Sulfone, periplasmatic (SPZ_SFNtepp)
   Sulfinpyrazone Sulfone [cytosol] → Sulfinpyrazone Sulfone [periplasm]

1007. Sulfinpyrazone Sulfone diffusion extracellular to periplasm (SPZ_SFNtex)
   Sulfinpyrazone Sulfone [extracellular space] ⇌ Sulfinpyrazone Sulfone [periplasm]

1008. beta-glucuronidase reaction product export Sulfinpyrazone, periplasmatic (SPZtepp)
   Sulfinpyrazone [cytosol] → Sulfinpyrazone [periplasm]

1009. Sulfinpyrazone diffusion extracellular to periplasm (SPZtex)
   Sulfinpyrazone [extracellular space] ⇌ Sulfinpyrazone [periplasm]

1010. Sitagliptin M3 (Ether Glucuronide Conjugate Of A Hydroxylated Derivative) diffusion extracellular to periplasm (STG_M3tex)
   Sitagliptin M3 (Ether Glucuronide Conjugate Of A Hydroxylated Derivative) [extracellular space] ⇌ Sitagliptin M3 (Ether Glucuronide Conjugate Of A Hydroxylated Derivative) [periplasm]

1011. Glucuronate transport in via proton symport Sitagliptin M3 (Ether Glucuronide Conjugate Of A Hydroxylated Derivative), periplasm... <Preview truncated at 128 characters> (STG_M3t2pp)
   proton [periplasm] + Sitagliptin M3 (Ether Glucuronide Conjugate Of A Hydroxylated Derivative) [periplasm] → proton [cytosol] + Sitagliptin M3 (Ether Glucuronide Conjugate Of A Hydroxylated Derivative) [cytosol]

1012. Sitagliptin M4 (N-Carbomyl Glucuronide Conjugate) diffusion extracellular to periplasm (STG_M4tex)
   Sitagliptin M4 (N-Carbomyl Glucuronide Conjugate) [extracellular space] ⇌ Sitagliptin M4 (N-Carbomyl Glucuronide Conjugate) [periplasm]

1013. Glucuronate transport in via proton symport Sitagliptin M4 (N-Carbomyl Glucuronide Conjugate), periplasmatic (STG_M4t2pp)
   proton [periplasm] + Sitagliptin M4 (N-Carbomyl Glucuronide Conjugate) [periplasm] → proton [cytosol] + Sitagliptin M4 (N-Carbomyl Glucuronide Conjugate) [cytosol]

1014. beta-glucuronidase reaction product export Sitagliptin, periplasmatic (STGtepp)
   Sitagliptin [cytosol] → Sitagliptin [periplasm]

1015. Sitagliptin diffusion extracellular to periplasm (STGtex)
   Sitagliptin [extracellular space] ⇌ Sitagliptin [periplasm]

1016. Sucrose diffusion extracellular to periplasm (SUCRtex)
   Sucrose [extracellular space] ⇌ Sucrose [periplasm]

1017. sucrose transport via PEP:Pyr PTS, periplasmatic (SUCptspp)
   Phosphoenolpyruvate [cytosol] + Sucrose [periplasm] → Pyruvate [cytosol] + Sucrose 6-phosphate [cytosol]

1018. sulfoacetate diffusion extracellular to periplasm (SULFACtex)
   sulfoacetate [extracellular space] ⇌ sulfoacetate [periplasm]

1019. sulfoacetate transport via ABC system, periplasmatic (SULFACabcpp)
   ATP [cytosol] + Water [cytosol] + sulfoacetate [periplasm] → ADP [cytosol] + proton [cytosol] + hydrogenphosphate [cytosol] + sulfoacetate [cytosol]

1020. S-4-Hydroxywarfarin Glucuronate diffusion extracellular to periplasm (S_4OH_WARF_GLCtex)
   S-4-Hydroxywarfarin Glucuronate [extracellular space] ⇌ S-4-Hydroxywarfarin Glucuronate [periplasm]

1021. Glucuronate transport in via proton symport S-4-Hydroxywarfarin Glucuronate, periplasmatic (S_4OH_WARF_GLCt2pp)
   S-4-Hydroxywarfarin Glucuronate [periplasm] + proton [periplasm] → S-4-Hydroxywarfarin Glucuronate [cytosol] + proton [cytosol]

1022. beta-glucuronidase reaction product export S-4-Hydroxywarfarin, periplasmatic (S_4OH_WARFtepp)
   S-4-Hydroxywarfarin [cytosol] → S-4-Hydroxywarfarin [periplasm]

1023. S-4-Hydroxywarfarin diffusion extracellular to periplasm (S_4OH_WARFtex)
   S-4-Hydroxywarfarin [extracellular space] ⇌ S-4-Hydroxywarfarin [periplasm]

1024. S-6-Hydroxywarfarin Glucuronate diffusion extracellular to periplasm (S_6OH_WARF_GLCtex)
   S-6-Hydroxywarfarin Glucuronate [extracellular space] ⇌ S-6-Hydroxywarfarin Glucuronate [periplasm]

1025. Glucuronate transport in via proton symport S-6-Hydroxywarfarin Glucuronate, periplasmatic (S_6OH_WARF_GLCt2pp)
   S-6-Hydroxywarfarin Glucuronate [periplasm] + proton [periplasm] → S-6-Hydroxywarfarin Glucuronate [cytosol] + proton [cytosol]

1026. beta-glucuronidase reaction product export S-6-Hydroxywarfarin, periplasmatic (S_6OH_WARFtepp)
   S-6-Hydroxywarfarin [cytosol] → S-6-Hydroxywarfarin [periplasm]

1027. S-6-Hydroxywarfarin diffusion extracellular to periplasm (S_6OH_WARFtex)
   S-6-Hydroxywarfarin [extracellular space] ⇌ S-6-Hydroxywarfarin [periplasm]

1028. D-Tagaturonate diffusion extracellular to periplasm (TAGURtex)
   D-Tagaturonate [extracellular space] ⇌ D-Tagaturonate [periplasm]

1029. D-Tagaturonate transport via ABC system, periplasmatic (TAGURabcpp)
   ATP [cytosol] + Water [cytosol] + D-Tagaturonate [periplasm] → ADP [cytosol] + proton [cytosol] + hydrogenphosphate [cytosol] + D-Tagaturonate [cytosol]

1030. N-(2-Methyl-3-Chlorophenyl)-Anthranilic Acid diffusion extracellular to periplasm (TATtex)
   N-(2-Methyl-3-Chlorophenyl)-Anthranilic Acid [extracellular space] ⇌ N-(2-Methyl-3-Chlorophenyl)-Anthranilic Acid [periplasm]

1031. Glucuronate transport in via proton symport N-(2-Methyl-3-Chlorophenyl)-Anthranilic Acid, periplasmatic (TATt2pp)
   proton [periplasm] + N-(2-Methyl-3-Chlorophenyl)-Anthranilic Acid [periplasm] → proton [cytosol] + N-(2-Methyl-3-Chlorophenyl)-Anthranilic Acid [cytosol]

1032. Taurine diffusion extracellular to periplasm (TAURtex)
   Taurine [extracellular space] ⇌ Taurine [periplasm]

1033. taurine transport via ABC system, periplasmatic (TAURabcpp), EC 3.6.3.36
   ATP [cytosol] + Water [cytosol] + Taurine [periplasm] → ADP [cytosol] + proton [cytosol] + hydrogenphosphate [cytosol] + Taurine [cytosol]

1034. Troglitazone Glucuronide diffusion extracellular to periplasm (TGZ_GLCtex)
   Troglitazone Glucuronide [extracellular space] ⇌ Troglitazone Glucuronide [periplasm]

1035. Glucuronate transport in via proton symport Troglitazone Glucuronide, periplasmatic (TGZ_GLCt2pp)
   proton [periplasm] + Troglitazone Glucuronide [periplasm] → proton [cytosol] + Troglitazone Glucuronide [cytosol]

1036. beta-glucuronidase reaction product export Troglitazone, periplasmatic (TGZtepp)
   Troglitazone [cytosol] → Troglitazone [periplasm]

1037. Troglitazone diffusion extracellular to periplasm (TGZtex)
   Troglitazone [extracellular space] ⇌ Troglitazone [periplasm]

1038. Tetrahydrofolate secretion, periplasmatic (THFtepp)
   5,6,7,8-Tetrahydrofolate [cytosol] → 5,6,7,8-Tetrahydrofolate [periplasm]

1039. 5,6,7,8-Tetrahydrofolate diffusion extracellular to periplasm (THFtex)
   5,6,7,8-Tetrahydrofolate [extracellular space] ⇌ 5,6,7,8-Tetrahydrofolate [periplasm]

1040. Thiamin diffusion extracellular to periplasm (THMtex)
   Thiamin [extracellular space] ⇌ Thiamin [periplasm]

1041. thiamine transport via ABC system, periplasmatic (THMabcpp)
   ATP [cytosol] + Water [cytosol] + Thiamin [periplasm] → ADP [cytosol] + proton [cytosol] + hydrogenphosphate [cytosol] + Thiamin [cytosol]

1042. Thiamine export via diffusion, periplasmatic (THMtepp)
   Thiamin [cytosol] → Thiamin [periplasm]

1043. L-threonine diffusion extracellular to periplasm (THR_Ltex)
   L-threonine [extracellular space] ⇌ L-threonine [periplasm]

1044. L-threonine reversible transport via proton symport, periplasmatic (THRt2rpp)
   proton [periplasm] + L-threonine [periplasm] ⇌ proton [cytosol] + L-threonine [cytosol]

1045. beta-glucuronidase reaction product export thiomethyl-sulphoxide-conjugate-acetaminophen, periplasmatic (THSACMPtepp)
   thiomethyl-sulphoxide-conjugate-acetaminophen [cytosol] → thiomethyl-sulphoxide-conjugate-acetaminophen [periplasm]

1046. thiomethyl-sulphoxide-conjugate-acetaminophen diffusion extracellular to periplasm (THSACMPtex)
   thiomethyl-sulphoxide-conjugate-acetaminophen [extracellular space] ⇌ thiomethyl-sulphoxide-conjugate-acetaminophen [periplasm]

1047. Thymidine diffusion extracellular to periplasm (THYMDtex)
   Thymidine [extracellular space] ⇌ Thymidine [periplasm]

1048. Thymidine Transport in via Proton Symport Reversible, periplasmatic (THMDt2rpp)
   proton [periplasm] + Thymidine [periplasm] ⇌ proton [cytosol] + Thymidine [cytosol]

1049. Thymidine Transport in via Sodium Symport, periplasmatic (THMDt4pp)
   Sodium [periplasm] + Thymidine [periplasm] → Sodium [cytosol] + Thymidine [cytosol]

1050. beta-glucuronidase reaction product export Tolfenamic Acid 1A, periplasmatic (TLF_A_1Atepp)
   Tolfenamic Acid 1A [cytosol] → Tolfenamic Acid 1A [periplasm]

1051. Tolfenamic Acid 1A diffusion extracellular to periplasm (TLF_A_1Atex)
   Tolfenamic Acid 1A [extracellular space] ⇌ Tolfenamic Acid 1A [periplasm]

1052. beta-glucuronidase reaction product export Tolfenamic Acid 1B, periplasmatic (TLF_A_1Btepp)
   Tolfenamic Acid 1B [cytosol] → Tolfenamic Acid 1B [periplasm]

1053. Tolfenamic Acid 1B diffusion extracellular to periplasm (TLF_A_1Btex)
   Tolfenamic Acid 1B [extracellular space] ⇌ Tolfenamic Acid 1B [periplasm]

1054. beta-glucuronidase reaction product export Tolfenamic Acid 1X, periplasmatic (TLF_A_1Xtepp)
   Tolfenamic Acid 1X [cytosol] → Tolfenamic Acid 1X [periplasm]

1055. Tolfenamic Acid 1X diffusion extracellular to periplasm (TLF_A_1Xtex)
   Tolfenamic Acid 1X [extracellular space] ⇌ Tolfenamic Acid 1X [periplasm]

1056. beta-glucuronidase reaction product export Tolfenamic Acid 2A, periplasmatic (TLF_A_2Atepp)
   Tolfenamic Acid 2A [cytosol] → Tolfenamic Acid 2A [periplasm]

1057. Tolfenamic Acid 2A diffusion extracellular to periplasm (TLF_A_2Atex)
   Tolfenamic Acid 2A [extracellular space] ⇌ Tolfenamic Acid 2A [periplasm]

1058. beta-glucuronidase reaction product export Tolfenamic Acid 2, periplasmatic (TLF_A_2tepp)
   Tolfenamic Acid 2 [cytosol] → Tolfenamic Acid 2 [periplasm]

1059. Tolfenamic Acid 2 diffusion extracellular to periplasm (TLF_A_2tex)
   Tolfenamic Acid 2 [extracellular space] ⇌ Tolfenamic Acid 2 [periplasm]

1060. beta-glucuronidase reaction product export Tolfenamic Acid 3, periplasmatic (TLF_A_3tepp)
   Tolfenamic Acid 3 [cytosol] → Tolfenamic Acid 3 [periplasm]

1061. Tolfenamic Acid 3 diffusion extracellular to periplasm (TLF_A_3tex)
   Tolfenamic Acid 3 [extracellular space] ⇌ Tolfenamic Acid 3 [periplasm]

1062. beta-glucuronidase reaction product export Tolfenamic Acid 4, periplasmatic (TLF_A_4tepp)
   Tolfenamic Acid 4 [cytosol] → Tolfenamic Acid 4 [periplasm]

1063. Tolfenamic Acid 4 diffusion extracellular to periplasm (TLF_A_4tex)
   Tolfenamic Acid 4 [extracellular space] ⇌ Tolfenamic Acid 4 [periplasm]

1064. N-(2-Hydroxymethyl-3-Chlorophenyl)-Anthranilic Acid  diffusion extracellular to periplasm (TLF_A_M1tex)
   N-(2-Hydroxymethyl-3-Chlorophenyl)-Anthranilic Acid [extracellular space] ⇌ N-(2-Hydroxymethyl-3-Chlorophenyl)-Anthranilic Acid [periplasm]

1065. Glucuronate transport in via proton symport N-(2-Hydroxymethyl-3-Chlorophenyl)-Anthranilic Acid, periplasmatic (TLF_A_M1t2pp)
   proton [periplasm] + N-(2-Hydroxymethyl-3-Chlorophenyl)-Anthranilic Acid [periplasm] → proton [cytosol] + N-(2-Hydroxymethyl-3-Chlorophenyl)-Anthranilic Acid [cytosol]

1066. N-(2-Hydroxymethyl-3-Chloro-4-Hydroxyphenyl)-Anthranilic Acid  diffusion extracellular to periplasm (TLF_A_M2tex)
   N-(2-Hydroxymethyl-3-Chloro-4-Hydroxyphenyl)-Anthranilic Acid [extracellular space] ⇌ N-(2-Hydroxymethyl-3-Chloro-4-Hydroxyphenyl)-Anthranilic Acid [periplasm]

1067. Glucuronate transport in via proton symport N-(2-Hydroxymethyl-3-Chloro-4-Hydroxyphenyl)-Anthranilic Acid, periplasmatic (TLF_A_M2t2pp)
   proton [periplasm] + N-(2-Hydroxymethyl-3-Chloro-4-Hydroxyphenyl)-Anthranilic Acid [periplasm] → proton [cytosol] + N-(2-Hydroxymethyl-3-Chloro-4-Hydroxyphenyl)-Anthranilic Acid [cytosol]

1068. N-(2-Formyl-3-Chlorophenyl) Anthranilic Acid  diffusion extracellular to periplasm (TLF_A_M3tex)
   N-(2-Formyl-3-Chlorophenyl) Anthranilic Acid [extracellular space] ⇌ N-(2-Formyl-3-Chlorophenyl) Anthranilic Acid [periplasm]

1069. Glucuronate transport in via proton symport N-(2-Formyl-3-Chlorophenyl) Anthranilic Acid, periplasmatic (TLF_A_M3t2pp)
   proton [periplasm] + N-(2-Formyl-3-Chlorophenyl) Anthranilic Acid [periplasm] → proton [cytosol] + N-(2-Formyl-3-Chlorophenyl) Anthranilic Acid [cytosol]

1070. Tolfenamic Acid M4A diffusion extracellular to periplasm (TLF_A_M4Atex)
   Tolfenamic Acid M4A [extracellular space] ⇌ Tolfenamic Acid M4A [periplasm]

1071. Glucuronate transport in via proton symport Tolfenamic Acid M4A, periplasmatic (TLF_A_M4At2pp)
   proton [periplasm] + Tolfenamic Acid M4A [periplasm] → proton [cytosol] + Tolfenamic Acid M4A [cytosol]

1072. N-(2-Methyl-3- Chloro-4-Hydroxyphenyl)-Anthranilic Acid  diffusion extracellular to periplasm (TLF_A_M4tex)
   N-(2-Methyl-3- Chloro-4-Hydroxyphenyl)-Anthranilic Acid [extracellular space] ⇌ N-(2-Methyl-3- Chloro-4-Hydroxyphenyl)-Anthranilic Acid [periplasm]

1073. Glucuronate transport in via proton symport N-(2-Methyl-3- Chloro-4-Hydroxyphenyl)-Anthranilic Acid, periplasmatic (TLF_A_M4t2pp)
   proton [periplasm] + N-(2-Methyl-3- Chloro-4-Hydroxyphenyl)-Anthranilic Acid [periplasm] → proton [cytosol] + N-(2-Methyl-3- Chloro-4-Hydroxyphenyl)-Anthranilic Acid [cytosol]

1074. Tolfenamic Acid M5A diffusion extracellular to periplasm (TLF_A_M5Atex)
   Tolfenamic Acid M5A [extracellular space] ⇌ Tolfenamic Acid M5A [periplasm]

1075. Glucuronate transport in via proton symport Tolfenamic Acid M5A, periplasmatic (TLF_A_M5At2pp)
   proton [periplasm] + Tolfenamic Acid M5A [periplasm] → proton [cytosol] + Tolfenamic Acid M5A [cytosol]

1076. Tolfenamic Acid M5B diffusion extracellular to periplasm (TLF_A_M5Btex)
   Tolfenamic Acid M5B [extracellular space] ⇌ Tolfenamic Acid M5B [periplasm]

1077. Glucuronate transport in via proton symport Tolfenamic Acid M5B, periplasmatic (TLF_A_M5Bt2pp)
   proton [periplasm] + Tolfenamic Acid M5B [periplasm] → proton [cytosol] + Tolfenamic Acid M5B [cytosol]

1078. N-(2-Methyl-3-Chloro-5-Hydroxyphenyl)-Anthranilic Acid  diffusion extracellular to periplasm (TLF_A_M5tex)
   N-(2-Methyl-3-Chloro-5-Hydroxyphenyl)-Anthranilic Acid [extracellular space] ⇌ N-(2-Methyl-3-Chloro-5-Hydroxyphenyl)-Anthranilic Acid [periplasm]

1079. Glucuronate transport in via proton symport N-(2-Methyl-3-Chloro-5-Hydroxyphenyl)-Anthranilic Acid, periplasmatic (TLF_A_M5t2pp)
   proton [periplasm] + N-(2-Methyl-3-Chloro-5-Hydroxyphenyl)-Anthranilic Acid [periplasm] → proton [cytosol] + N-(2-Methyl-3-Chloro-5-Hydroxyphenyl)-Anthranilic Acid [cytosol]

1080. beta-glucuronidase reaction product export N-(2-Methyl-3-Chloro-5-Hydroxyphenyl)-Anthranilic Acid, periplasmatic (TLF_A_M5tepp)
   N-(2-Methyl-3-Chloro-5-Hydroxyphenyl)-Anthranilic Acid [cytosol] → N-(2-Methyl-3-Chloro-5-Hydroxyphenyl)-Anthranilic Acid [periplasm]

1081. N-(2-Carboxy-3-Chlorophenyl)-Anthranilic Acid  diffusion extracellular to periplasm (TLF_A_M6tex)
   N-(2-Carboxy-3-Chlorophenyl)-Anthranilic Acid [extracellular space] ⇌ N-(2-Carboxy-3-Chlorophenyl)-Anthranilic Acid [periplasm]

1082. Glucuronate transport in via proton symport N-(2-Carboxy-3-Chlorophenyl)-Anthranilic Acid, periplasmatic (TLF_A_M6t2pp)
   proton [periplasm] + N-(2-Carboxy-3-Chlorophenyl)-Anthranilic Acid [periplasm] → proton [cytosol] + N-(2-Carboxy-3-Chlorophenyl)-Anthranilic Acid [cytosol]

1083. N-(2-Methyl-3-Chloro-4-Metoxyphenyl)-Anthranilic Acid  diffusion extracellular to periplasm (TLF_A_M9tex)
   N-(2-Methyl-3-Chloro-4-Metoxyphenyl)-Anthranilic Acid [extracellular space] ⇌ N-(2-Methyl-3-Chloro-4-Metoxyphenyl)-Anthranilic Acid [periplasm]

1084. Glucuronate transport in via proton symport N-(2-Methyl-3-Chloro-4-Metoxyphenyl)-Anthranilic Acid, periplasmatic (TLF_A_M9t2pp)
   proton [periplasm] + N-(2-Methyl-3-Chloro-4-Metoxyphenyl)-Anthranilic Acid [periplasm] → proton [cytosol] + N-(2-Methyl-3-Chloro-4-Metoxyphenyl)-Anthranilic Acid [cytosol]

1085. beta-glucuronidase reaction product export Tolfenamic Acid, periplasmatic (TLF_Atepp)
   Tolfenamic Acid [cytosol] → Tolfenamic Acid [periplasm]

1086. Tolfenamic Acid diffusion extracellular to periplasm (TLF_Atex)
   Tolfenamic Acid [extracellular space] ⇌ Tolfenamic Acid [periplasm]

1087. Telmisartan Glucuronide diffusion extracellular to periplasm (TLMS_GLCtex)
   Telmisartan Glucuronide [extracellular space] ⇌ Telmisartan Glucuronide [periplasm]

1088. Glucuronate transport in via proton symport Telmisartan Glucuronide, periplasmatic (TLMS_GLCt2pp)
   proton [periplasm] + Telmisartan Glucuronide [periplasm] → proton [cytosol] + Telmisartan Glucuronide [cytosol]

1089. beta-glucuronidase reaction product export Telmisartan, periplasmatic (TLMStepp)
   Telmisartan [cytosol] → Telmisartan [periplasm]

1090. Telmisartan diffusion extracellular to periplasm (TLMStex)
   Telmisartan [extracellular space] ⇌ Telmisartan [periplasm]

1091. beta-glucuronidase reaction product export thiomethyl-conjugate-acetaminophen, periplasmatic (TMACMPtepp)
   thiomethyl-conjugate-acetaminophen [cytosol] → thiomethyl-conjugate-acetaminophen [periplasm]

1092. thiomethyl-conjugate-acetaminophen diffusion extracellular to periplasm (TMACMPtex)
   thiomethyl-conjugate-acetaminophen [extracellular space] ⇌ thiomethyl-conjugate-acetaminophen [periplasm]

1093. Trimethylamine N-oxide diffusion extracellular to periplasm (TMAOtex)
   Trimethylamine N-oxide [extracellular space] ⇌ Trimethylamine N-oxide [periplasm]

1094. trimethylamine diffusion extracellular to periplasm (TMAtex)
   trimethylamine [extracellular space] ⇌ trimethylamine [periplasm]

1095. Tolcapone N-Acetyl Amino Glucuronide diffusion extracellular to periplasm (TOLCP_AC_GLCtex)
   Tolcapone N-Acetyl Amino Glucuronide [extracellular space] ⇌ Tolcapone N-Acetyl Amino Glucuronide [periplasm]

1096. Glucuronate transport in via proton symport Tolcapone N-Acetyl Amino Glucuronide, periplasmatic (TOLCP_AC_GLCt2pp)
   proton [periplasm] + Tolcapone N-Acetyl Amino Glucuronide [periplasm] → proton [cytosol] + Tolcapone N-Acetyl Amino Glucuronide [cytosol]

1097. beta-glucuronidase reaction product export Tolcapone N-Acetyl Amino Metabolite, periplasmatic (TOLCP_ACtepp)
   Tolcapone N-Acetyl Amino Metabolite [cytosol] → Tolcapone N-Acetyl Amino Metabolite [periplasm]

1098. Tolcapone N-Acetyl Amino Metabolite diffusion extracellular to periplasm (TOLCP_ACtex)
   Tolcapone N-Acetyl Amino Metabolite [extracellular space] ⇌ Tolcapone N-Acetyl Amino Metabolite [periplasm]

1099. Tolcapone Amine Glucuronide diffusion extracellular to periplasm (TOLCP_AM_GLCtex)
   Tolcapone Amine Glucuronide [extracellular space] ⇌ Tolcapone Amine Glucuronide [periplasm]

1100. Glucuronate transport in via proton symport Tolcapone Amine Glucuronide, periplasmatic (TOLCP_AM_GLCt2pp)
   proton [periplasm] + Tolcapone Amine Glucuronide [periplasm] → proton [cytosol] + Tolcapone Amine Glucuronide [cytosol]

1101. beta-glucuronidase reaction product export Tolcapone Amine Derivative, periplasmatic (TOLCP_AMtepp)
   Tolcapone Amine Derivative [cytosol] → Tolcapone Amine Derivative [periplasm]

1102. Tolcapone Amine Derivative diffusion extracellular to periplasm (TOLCP_AMtex)
   Tolcapone Amine Derivative [extracellular space] ⇌ Tolcapone Amine Derivative [periplasm]

1103. Tolcapone 3-Beta-D-Glucuronide diffusion extracellular to periplasm (TOLCP_GLCtex)
   Tolcapone 3-Beta-D-Glucuronide [extracellular space] ⇌ Tolcapone 3-Beta-D-Glucuronide [periplasm]

1104. Glucuronate transport in via proton symport Tolcapone 3-Beta-D-Glucuronide, periplasmatic (TOLCP_GLCt2pp)
   proton [periplasm] + Tolcapone 3-Beta-D-Glucuronide [periplasm] → proton [cytosol] + Tolcapone 3-Beta-D-Glucuronide [cytosol]

1105. beta-glucuronidase reaction product export Tolcapone?Ñ?è, periplasmatic (TOLCPtepp)
   Tolcapone [cytosol] → Tolcapone [periplasm]

1106. Tolcapone?Ñ?è diffusion extracellular to periplasm (TOLCPtex)
   Tolcapone [extracellular space] ⇌ Tolcapone [periplasm]

1107. beta-glucuronidase reaction product export Tempol Hydroxylamine, periplasmatic (TPNOHtepp)
   Tempol Hydroxylamine [cytosol] → Tempol Hydroxylamine [periplasm]

1108. Tempol Hydroxylamine diffusion extracellular to periplasm (TPNOHtex)
   Tempol Hydroxylamine [extracellular space] ⇌ Tempol Hydroxylamine [periplasm]

1109. Tempol 1-O-Glucuronide And 4-O-Glucoside diffusion extracellular to periplasm (TPNO_1GLC_4Gtex)
   Tempol 1-O-Glucuronide And 4-O-Glucoside [extracellular space] ⇌ Tempol 1-O-Glucuronide And 4-O-Glucoside [periplasm]

1110. Glucuronate transport in via proton symport Tempol 1-O-Glucuronide And 4-O-Glucoside, periplasmatic (TPNO_1GLC_4Gt2pp)
   proton [periplasm] + Tempol 1-O-Glucuronide And 4-O-Glucoside [periplasm] → proton [cytosol] + Tempol 1-O-Glucuronide And 4-O-Glucoside [cytosol]

1111. Tempol 4-O-Glucuronide diffusion extracellular to periplasm (TPNO_4GLCtex)
   Tempol 4-O-Glucuronide [extracellular space] ⇌ Tempol 4-O-Glucuronide [periplasm]

1112. Glucuronate transport in via proton symport Tempol 4-O-Glucuronide, periplasmatic (TPNO_4GLCt2pp)
   proton [periplasm] + Tempol 4-O-Glucuronide [periplasm] → proton [cytosol] + Tempol 4-O-Glucuronide [cytosol]

1113. beta-glucuronidase reaction product export Tempol 4-O-Glucoside, periplasmatic (TPNO_4Gtepp)
   Tempol 4-O-Glucoside [cytosol] → Tempol 4-O-Glucoside [periplasm]

1114. Tempol 4-O-Glucoside diffusion extracellular to periplasm (TPNO_4Gtex)
   Tempol 4-O-Glucoside [extracellular space] ⇌ Tempol 4-O-Glucoside [periplasm]

1115. Trehalose diffusion extracellular to periplasm (TREtex)
   Trehalose [extracellular space] ⇌ Trehalose [periplasm]

1116. trehalose transport via PEP:Pyr PTS, periplasmatic (TREptspp), EC 2.7.1.69
   Phosphoenolpyruvate [cytosol] + Trehalose [periplasm] → Pyruvate [cytosol] + alpha,alpha-Trehalose 6-phosphate [cytosol]

1117. L-tryptophan diffusion extracellular to periplasm (TRP_Ltex)
   L-tryptophan [extracellular space] ⇌ L-tryptophan [periplasm]

1118. L-tryptophan reversible transport via proton symport, periplasmatic (TRPt2rpp)
   proton [periplasm] + L-tryptophan [periplasm] ⇌ proton [cytosol] + L-tryptophan [cytosol]

1119. thiomethyl-sulphoxide-acetaminophen-glucuronide diffusion extracellular to periplasm (TSACMGLUCtex)
   thiomethyl-sulphoxide-acetaminophen-glucuronide [extracellular space] ⇌ thiomethyl-sulphoxide-acetaminophen-glucuronide [periplasm]

1120. Glucuronate transport in via proton symport thiomethyl-sulphoxide-acetaminophen-glucuronide, periplasmatic (TSACMGLUCt2pp)
   proton [periplasm] + thiomethyl-sulphoxide-acetaminophen-glucuronide [periplasm] → proton [cytosol] + thiomethyl-sulphoxide-acetaminophen-glucuronide [cytosol]

1121. thiosulfate(2-) diffusion extracellular to periplasm (TSULtex)
   thiosulfate(2-) [extracellular space] ⇌ thiosulfate(2-) [periplasm]

1122. thiosulfate transport via ABC system, periplasmatic (TSULabcpp), EC 3.6.3.25
   ATP [cytosol] + Water [cytosol] + thiosulfate(2-) [periplasm] → ADP [cytosol] + proton [cytosol] + hydrogenphosphate [cytosol] + thiosulfate(2-) [cytosol]

1123. tetradecanoate (n-C14:0) diffusion extracellular to periplasm (TTDCAtex)
   tetradecanoate (n-C14:0) [extracellular space] ⇌ tetradecanoate (n-C14:0) [periplasm]

1124. Tetradecanoate transport via proton symport, periplasmatic (TTDCAt2pp)
   proton [periplasm] + tetradecanoate (n-C14:0) [periplasm] → proton [cytosol] + tetradecanoate (n-C14:0) [cytosol]

1125. L-tyrosine diffusion extracellular to periplasm (TYR_Ltex)
   L-tyrosine [extracellular space] ⇌ L-tyrosine [periplasm]

1126. L-tyrosine reversible transport via proton symport, periplasmatic (TYRt2rpp)
   proton [periplasm] + L-tyrosine [periplasm] ⇌ proton [cytosol] + L-tyrosine [cytosol]

1127. uracil diffusion extracellular to periplasm (URAtex)
   uracil [extracellular space] ⇌ uracil [periplasm]

1128. uracil transport in via proton symport, periplasmatic (URAt2pp)
   proton [periplasm] + uracil [periplasm] → proton [cytosol] + uracil [cytosol]

1129. Uridine diffusion extracellular to periplasm (URItex)
   Uridine [extracellular space] ⇌ Uridine [periplasm]

1130. Uridine Transport in via Proton Symport Reversible, periplasmatic (URIt2rpp)
   proton [periplasm] + Uridine [periplasm] ⇌ proton [cytosol] + Uridine [cytosol]

1131. Uridine Transport in via Sodium Symport, periplasmatic (URIt4pp)
   Sodium [periplasm] + Uridine [periplasm] → Sodium [cytosol] + Uridine [cytosol]

1132. L-valine diffusion extracellular to periplasm (VAL_Ltex)
   L-valine [extracellular space] ⇌ L-valine [periplasm]

1133. L-valine transport via ABC system, periplasmatic (VALabcpp)
   ATP [cytosol] + Water [cytosol] + L-valine [periplasm] → ADP [cytosol] + proton [cytosol] + hydrogenphosphate [cytosol] + L-valine [cytosol]

1134. L-valine reversible transport via proton symport, periplasmatic (VALt2rpp)
   proton [periplasm] + L-valine [periplasm] ⇌ proton [cytosol] + L-valine [cytosol]

1135. Xanthine diffusion extracellular to periplasm (XANtex)
   Xanthine [extracellular space] ⇌ Xanthine [periplasm]

1136. xanthine transport in via proton symport, periplasmatic (XANt2pp)
   proton [periplasm] + Xanthine [periplasm] → proton [cytosol] + Xanthine [cytosol]

1137. xanthosine diffusion extracellular to periplasm (XTSNtex)
   xanthosine [extracellular space] ⇌ xanthosine [periplasm]

1138. Xanthosine transport via proton symport (periplasm), periplasmatic (XTSNt2rpp)
   proton [periplasm] + xanthosine [periplasm] ⇌ proton [cytosol] + xanthosine [cytosol]

1139. aldehydo-D-xylose diffusion extracellular to periplasm (XYL_Dtex)
   aldehydo-D-xylose [extracellular space] ⇌ aldehydo-D-xylose [periplasm]

1140. D-xylose transport via ABC system, periplasmatic (XYLabcpp)
   ATP [cytosol] + Water [cytosol] + aldehydo-D-xylose [periplasm] → ADP [cytosol] + proton [cytosol] + hydrogenphosphate [cytosol] + aldehydo-D-xylose [cytosol]

1141. D-Xylose Reversible Transport, periplasmatic (XYLtpp)
   aldehydo-D-xylose [periplasm] ⇌ aldehydo-D-xylose [cytosol]

1142. Zinc diffusion extracellular to periplasm (ZN2tex)
   Zinc [extracellular space] ⇌ Zinc [periplasm]

1143. zinc transport via ABC system, periplasmatic (ZNabcpp), EC 3.6.3.5
   ATP [cytosol] + Water [cytosol] + Zinc [periplasm] → ADP [cytosol] + proton [cytosol] + hydrogenphosphate [cytosol] + Zinc [cytosol]